Xylene degradation in Mycobacterium leprae (strain Br4923)
Subsystem of Path2Models BMID000000141453, a genome-scale metabolic model of Mycobacterium leprae (strain Br4923). It holds 3 reactions and 1 gene.
The model assigns no subsystems; reactions are grouped by the KEGG pathway of their KEGG reaction, so a group may be only a fragment of its pathway. Arrows are two-way because the pipeline did not curate directions.

1. acetaldehyde:NAD+ oxidoreductase (CoA-acetylating), EC 1.2.1.10
   H(+) + NADH(2-) + acetyl-CoA(4-) <-> CoA + acetaldehyde + NAD(+)  (intracellular)
   Genes: MetaCyc_GJP6_2696_MONOMER
   KEGG R00228

2. R05297, EC 4.2.1.132, 4.2.1.80
   2-Hydroxy-cis-hex-2,4-dienoate + H2O <-> 4-hydroxy-2-oxohexanoate  (intracellular)
   KEGG R05297, R05864

3. R05298, EC 4.1.3.-, 4.1.3.39
   pyruvate + propanal <-> 4-hydroxy-2-oxohexanoate  (intracellular)
   KEGG R05298